# Biosynthesis of amino acids - Pseudomonas sp. MT-1
KEGG pathway psmt01230
Organism: Pseudomonas sp. MT-1 (Prokaryotes > Bacteria > other Gammaproteobacteria > Pseudomonas)
Derived from the reference map by orthology, which does not show that the pathway is active here.
Class: Pathway map

[Valine/isoleucine biosynthesis, pyruvate => valine / 2-oxobutanoate => isoleucine (module M00019, complete in this genome)]
Step 1: Pyruvate => (S)-2-Acetolactate. (S)-2-Acetolactate + CO2 <=> 2 Pyruvate (R00226, EC 2.2.1.6). Catalysed by acetolactate synthase I/II/III large subunit: MT1_1343; acetolactate synthase I/III small subunit: MT1_1344.
Step 2: (S)-2-Acetolactate <=> 3-Hydroxy-3-methyl-2-oxobutanoic acid (R05071, EC 1.1.1.86). Catalysed by ketol-acid reductoisomerase: MT1_1345.
Step 3: 3-Hydroxy-3-methyl-2-oxobutanoic acid => (R)-2,3-Dihydroxy-3-methylbutanoate. (R)-2,3-Dihydroxy-3-methylbutanoate + NADP+ <=> 3-Hydroxy-3-methyl-2-oxobutanoic acid + NADPH + H+ (R04440, EC 1.1.1.86). Catalysed by ketol-acid reductoisomerase: MT1_1345.
Alternative to steps 2-3: (S)-2-Acetolactate => (R)-2,3-Dihydroxy-3-methylbutanoate. (R)-2,3-Dihydroxy-3-methylbutanoate + NADP+ <=> (S)-2-Acetolactate + NADPH + H+ (R04439, EC 1.1.1.86). Catalysed by ketol-acid reductoisomerase: MT1_1345.
Step 4: (R)-2,3-Dihydroxy-3-methylbutanoate => 3-Methyl-2-oxobutanoic acid. (R)-2,3-Dihydroxy-3-methylbutanoate <=> 3-Methyl-2-oxobutanoic acid + H2O (R04441, EC 4.2.1.9). Catalysed by dihydroxy-acid dehydratase: MT1_0703.
Step 5: 3-Methyl-2-oxobutanoic acid <=> L-Valine. L-Valine + 2-Oxoglutarate <=> 3-Methyl-2-oxobutanoic acid + L-Glutamate (R01214, EC 2.6.1.42). Catalysed by branched-chain amino acid aminotransferase: MT1_0886.
Step 6: New starting compound: 2-Oxobutanoate => (S)-2-Aceto-2-hydroxybutanoate. Pyruvate + 2-Oxobutanoate <=> (S)-2-Aceto-2-hydroxybutanoate + CO2 (R08648, EC 2.2.1.6). Catalysed by acetolactate synthase I/II/III large subunit: MT1_1343; acetolactate synthase I/III small subunit: MT1_1344.
Step 7: (S)-2-Aceto-2-hydroxybutanoate <=> (R)-3-Hydroxy-3-methyl-2-oxopentanoate (R05069, EC 1.1.1.86). Catalysed by ketol-acid reductoisomerase: MT1_1345.
Step 8: (R)-3-Hydroxy-3-methyl-2-oxopentanoate => (R)-2,3-Dihydroxy-3-methylpentanoate. (R)-2,3-Dihydroxy-3-methylpentanoate + NADP+ <=> (R)-3-Hydroxy-3-methyl-2-oxopentanoate + NADPH + H+ (R05068, EC 1.1.1.86). Catalysed by ketol-acid reductoisomerase: MT1_1345.
Step 9: (R)-2,3-Dihydroxy-3-methylpentanoate => (S)-3-Methyl-2-oxopentanoic acid. (R)-2,3-Dihydroxy-3-methylpentanoate <=> (S)-3-Methyl-2-oxopentanoic acid + H2O (R05070, EC 4.2.1.9). Catalysed by dihydroxy-acid dehydratase: MT1_0703.
Step 10: (S)-3-Methyl-2-oxopentanoic acid <=> L-Isoleucine. L-Isoleucine + 2-Oxoglutarate <=> (S)-3-Methyl-2-oxopentanoic acid + L-Glutamate (R02199, EC 2.6.1.42). Catalysed by branched-chain amino acid aminotransferase: MT1_0886.

[Lysine biosynthesis, succinyl-DAP pathway, aspartate => lysine (module M00016, complete in this genome)]
Step 1: L-Aspartate => 4-Phospho-L-aspartate. ATP + L-Aspartate <=> ADP + 4-Phospho-L-aspartate (R00480, EC 2.7.2.4). Catalysed by aspartate kinase: MT1_0078, MT1_1891.
Step 2: 4-Phospho-L-aspartate => L-Aspartate 4-semialdehyde. L-Aspartate 4-semialdehyde + Orthophosphate + NADP+ <=> 4-Phospho-L-aspartate + NADPH + H+ (R02291, EC 1.2.1.11). Catalysed by aspartate-semialdehyde dehydrogenase: MT1_1932.
Step 3: L-Aspartate 4-semialdehyde => (2S,4S)-4-Hydroxy-2,3,4,5-tetrahydrodipicolinate. L-Aspartate 4-semialdehyde + Pyruvate <=> (2S,4S)-4-Hydroxy-2,3,4,5-tetrahydrodipicolinate + H2O (R10147, EC 4.3.3.7). Catalysed by 4-hydroxy-tetrahydrodipicolinate synthase: MT1_3165.
Step 4: (2S,4S)-4-Hydroxy-2,3,4,5-tetrahydrodipicolinate => 2,3,4,5-Tetrahydrodipicolinate. 2,3,4,5-Tetrahydrodipicolinate + NAD+ + H2O <=> (2S,4S)-4-Hydroxy-2,3,4,5-tetrahydrodipicolinate + NADH + H+ (R04198, EC 1.17.1.8). Catalysed by 4-hydroxy-tetrahydrodipicolinate reductase: MT1_3704. Alternatively: 2,3,4,5-Tetrahydrodipicolinate + NADP+ + H2O <=> (2S,4S)-4-Hydroxy-2,3,4,5-tetrahydrodipicolinate + NADPH + H+ (R04199, EC 1.17.1.8). Catalysed by 4-hydroxy-tetrahydrodipicolinate reductase: MT1_3704.
Step 5: 2,3,4,5-Tetrahydrodipicolinate => N-Succinyl-2-L-amino-6-oxoheptanedioate. Succinyl-CoA + 2,3,4,5-Tetrahydrodipicolinate + H2O <=> CoA + N-Succinyl-2-L-amino-6-oxoheptanedioate (R04365, EC 2.3.1.117). Catalysed by 2,3,4,5-tetrahydropyridine-2,6-dicarboxylate N-succinyltransferase: MT1_3211.
Step 6: N-Succinyl-2-L-amino-6-oxoheptanedioate => N-Succinyl-LL-2,6-diaminoheptanedioate. N-Succinyl-LL-2,6-diaminoheptanedioate + 2-Oxoglutarate <=> N-Succinyl-2-L-amino-6-oxoheptanedioate + L-Glutamate (R04475, EC 2.6.1.17). Catalysed by acetylornithine/N-succinyldiaminopimelate aminotransferase: MT1_2280; N-succinyldiaminopimelate aminotransferase: MT1_3207.
Step 7: N-Succinyl-LL-2,6-diaminoheptanedioate => LL-2,6-Diaminoheptanedioate. N-Succinyl-LL-2,6-diaminoheptanedioate + H2O <=> Succinate + LL-2,6-Diaminoheptanedioate (R02734, EC 3.5.1.18). Catalysed by succinyl-diaminopimelate desuccinylase: MT1_3215.
Step 8: LL-2,6-Diaminoheptanedioate <=> meso-2,6-Diaminoheptanedioate (R02735, EC 5.1.1.7). Catalysed by diaminopimelate epimerase: MT1_4276.
Step 9: meso-2,6-Diaminoheptanedioate => L-Lysine. meso-2,6-Diaminoheptanedioate <=> L-Lysine + CO2 (R00451, EC 4.1.1.20). Catalysed by diaminopimelate decarboxylase: MT1_4275.

[Histidine biosynthesis, PRPP => histidine (module M00026, complete in this genome)]
Step 1: 5-Phospho-alpha-D-ribose 1-diphosphate => 1-(5-Phospho-D-ribosyl)-ATP. 1-(5-Phospho-D-ribosyl)-ATP + Diphosphate <=> ATP + 5-Phospho-alpha-D-ribose 1-diphosphate (R01071, EC 2.4.2.17). Catalysed by ATP phosphoribosyltransferase: MT1_1265; ATP phosphoribosyltransferase regulatory subunit: MT1_1109.
Step 2: 1-(5-Phospho-D-ribosyl)-ATP => Phosphoribosyl-AMP. 1-(5-Phospho-D-ribosyl)-ATP + H2O <=> Phosphoribosyl-AMP + Diphosphate (R04035, EC 3.6.1.31). Catalysed by phosphoribosyl-ATP pyrophosphohydrolase: MT1_0045.
Step 3: Phosphoribosyl-AMP => 5-(5-Phospho-D-ribosylaminoformimino)-1-(5-phosphoribosyl)-imidazole-4-carboxamide. Phosphoribosyl-AMP + H2O <=> 5-(5-Phospho-D-ribosylaminoformimino)-1-(5-phosphoribosyl)-imidazole-4-carboxamide (R04037, EC 3.5.4.19). Catalysed by phosphoribosyl-AMP cyclohydrolase: MT1_0044.
Step 4: 5-(5-Phospho-D-ribosylaminoformimino)-1-(5-phosphoribosyl)-imidazole-4-carboxamide <=> N-(5'-Phospho-D-1'-ribulosylformimino)-5-amino-1-(5''-phospho-D-ribosyl)-4-imidazolecarboxamide (R04640, EC 5.3.1.16). Catalysed by phosphoribosylformimino-5-aminoimidazole carboxamide ribotide isomerase: MT1_0621.
Step 5: N-(5'-Phospho-D-1'-ribulosylformimino)-5-amino-1-(5''-phospho-D-ribosyl)-4-imidazolecarboxamide => D-erythro-1-(Imidazol-4-yl)glycerol 3-phosphate. N-(5'-Phospho-D-1'-ribulosylformimino)-5-amino-1-(5''-phospho-D-ribosyl)-4-imidazolecarboxamide + L-Glutamine <=> D-erythro-1-(Imidazol-4-yl)glycerol 3-phosphate + 1-(5'-Phosphoribosyl)-5-amino-4-imidazolecarboxamide + L-Glutamate (R04558, EC 4.3.2.10). Catalysed by imidazole glycerol-phosphate synthase subunit HisF: MT1_0622, MT1_2972; imidazole glycerol-phosphate synthase subunit HisH: MT1_0619, MT1_2973.
Step 6: D-erythro-1-(Imidazol-4-yl)glycerol 3-phosphate => 3-(Imidazol-4-yl)-2-oxopropyl phosphate. D-erythro-1-(Imidazol-4-yl)glycerol 3-phosphate <=> 3-(Imidazol-4-yl)-2-oxopropyl phosphate + H2O (R03457, EC 4.2.1.19). Catalysed by imidazoleglycerol-phosphate dehydratase: MT1_0618.
Step 7: 3-(Imidazol-4-yl)-2-oxopropyl phosphate => L-Histidinol phosphate. L-Histidinol phosphate + 2-Oxoglutarate <=> 3-(Imidazol-4-yl)-2-oxopropyl phosphate + L-Glutamate (R03243, EC 2.6.1.9). Catalysed by histidinol-phosphate aminotransferase: MT1_1267, MT1_2695.
Step 8: L-Histidinol phosphate => L-Histidinol. L-Histidinol phosphate + H2O <=> L-Histidinol + Orthophosphate (R03013, EC 3.1.3.15). Catalysed by histidinol-phosphatase: MT1_0843, MT1_4425.
Step 9: L-Histidinol => L-Histidinal. L-Histidinol + NAD+ <=> L-Histidinal + NADH + H+ (R03012, EC 1.1.1.23). Catalysed by histidinol dehydrogenase: MT1_1266.
Step 10: L-Histidinal => L-Histidine. L-Histidinal + H2O + NAD+ <=> L-Histidine + NADH + H+ (R01163, EC 1.1.1.23). Catalysed by histidinol dehydrogenase: MT1_1266.

[Shikimate pathway, phosphoenolpyruvate + erythrose-4P => chorismate (module M00022, complete in this genome)]
Step 1: Phosphoenolpyruvate + D-Erythrose 4-phosphate => 2-Dehydro-3-deoxy-D-arabino-heptonate 7-phosphate. Phosphoenolpyruvate + D-Erythrose 4-phosphate + H2O <=> 2-Dehydro-3-deoxy-D-arabino-heptonate 7-phosphate + Orthophosphate (R01826, EC 2.5.1.54). Catalysed by 3-deoxy-7-phosphoheptulonate synthase: MT1_1849, MT1_2067, MT1_2992.
Step 2: 2-Dehydro-3-deoxy-D-arabino-heptonate 7-phosphate => 3-Dehydroquinate. 2-Dehydro-3-deoxy-D-arabino-heptonate 7-phosphate <=> 3-Dehydroquinate + Orthophosphate (R03083, EC 4.2.3.4). Catalysed by 3-dehydroquinate synthase: MT1_4226.
Step 3: 3-Dehydroquinate => 3-Dehydroshikimate. 3-Dehydroquinate <=> 3-Dehydroshikimate + H2O (R03084, EC 4.2.1.10). Catalysed by 3-dehydroquinate dehydratase II: MT1_1329.
Step 4: 3-Dehydroshikimate => Shikimate. Shikimate + NADP+ <=> 3-Dehydroshikimate + NADPH + H+ (R02413, EC 1.1.1.25). Catalysed by shikimate dehydrogenase: MT1_0269.
Step 5: Shikimate => Shikimate 3-phosphate. ATP + Shikimate <=> ADP + Shikimate 3-phosphate (R02412, EC 2.7.1.71). Catalysed by shikimate kinase: MT1_4227.
Step 6: Shikimate 3-phosphate => 5-O-(1-Carboxyvinyl)-3-phosphoshikimate. Phosphoenolpyruvate + Shikimate 3-phosphate <=> Orthophosphate + 5-O-(1-Carboxyvinyl)-3-phosphoshikimate (R03460, EC 2.5.1.19). Catalysed by cyclohexadieny/prephenate dehydrogenase / 3-phosphoshikimate 1-carboxyvinyltransferase: MT1_2694.
Step 7: 5-O-(1-Carboxyvinyl)-3-phosphoshikimate => Chorismate. 5-O-(1-Carboxyvinyl)-3-phosphoshikimate <=> Chorismate + Orthophosphate (R01714, EC 4.2.3.5). Catalysed by chorismate synthase: MT1_2681.

[Tryptophan biosynthesis, chorismate => tryptophan (module M00023, complete in this genome)]
Step 1: Chorismate => Anthranilate. Chorismate + Ammonia <=> Anthranilate + Pyruvate + H2O (R00985, EC 4.1.3.27). Catalysed by anthranilate synthase component I: MT1_4165; anthranilate synthase component II: MT1_4163. Alternatively: Chorismate + L-Glutamine <=> Anthranilate + Pyruvate + L-Glutamate (R00986, EC 4.1.3.27). Catalysed by anthranilate synthase component I: MT1_4165; anthranilate synthase component II: MT1_4163.
Step 2: Anthranilate => N-(5-Phospho-D-ribosyl)anthranilate. N-(5-Phospho-D-ribosyl)anthranilate + Diphosphate <=> Anthranilate + 5-Phospho-alpha-D-ribose 1-diphosphate (R01073, EC 2.4.2.18). Catalysed by anthranilate phosphoribosyltransferase: MT1_4162.
Step 3: N-(5-Phospho-D-ribosyl)anthranilate <=> 1-(2-Carboxyphenylamino)-1-deoxy-D-ribulose 5-phosphate (R03509, EC 5.3.1.24). Catalysed by phosphoribosylanthranilate isomerase: MT1_1935.
Step 4: 1-(2-Carboxyphenylamino)-1-deoxy-D-ribulose 5-phosphate => Indoleglycerol phosphate. 1-(2-Carboxyphenylamino)-1-deoxy-D-ribulose 5-phosphate <=> Indoleglycerol phosphate + CO2 + H2O (R03508, EC 4.1.1.48). Catalysed by indole-3-glycerol phosphate synthase: MT1_4161.
Step 5: Indoleglycerol phosphate => L-Tryptophan. L-Serine + Indoleglycerol phosphate <=> L-Tryptophan + D-Glyceraldehyde 3-phosphate + H2O (R02722, EC 4.2.1.20). Catalysed by tryptophan synthase alpha chain: MT1_0231; tryptophan synthase beta chain: MT1_0230.

[Ornithine biosynthesis, glutamate => ornithine (module M00028, complete in this genome)]
Step 1: L-Glutamate => N-Acetyl-L-glutamate. Acetyl-CoA + L-Glutamate <=> CoA + N-Acetyl-L-glutamate (R00259, EC 2.3.1.1). Catalysed by glutamate N-acetyltransferase / amino-acid N-acetyltransferase: MT1_1397; amino-acid N-acetyltransferase: MT1_0535.
Step 2: N-Acetyl-L-glutamate => N-Acetyl-L-glutamate 5-phosphate. ATP + N-Acetyl-L-glutamate <=> ADP + N-Acetyl-L-glutamate 5-phosphate (R02649, EC 2.7.2.8). Catalysed by acetylglutamate kinase: MT1_4368.
Step 3: N-Acetyl-L-glutamate 5-phosphate => N-Acetyl-L-glutamate 5-semialdehyde. N-Acetyl-L-glutamate 5-semialdehyde + Orthophosphate + NADP+ <=> N-Acetyl-L-glutamate 5-phosphate + NADPH + H+ (R03443, EC 1.2.1.38). Catalysed by N-acetyl-gamma-glutamyl-phosphate reductase: MT1_4151.
Step 4: N-Acetyl-L-glutamate 5-semialdehyde => N-Acetylornithine. N-Acetylornithine + 2-Oxoglutarate <=> N-Acetyl-L-glutamate 5-semialdehyde + L-Glutamate (R02283, EC 2.6.1.11). Catalysed by acetylornithine/N-succinyldiaminopimelate aminotransferase: MT1_2280.
Step 5: N-Acetylornithine => L-Ornithine. N-Acetylornithine + H2O <=> Acetate + L-Ornithine (R00669, EC 3.5.1.16). Catalysed by acetylornithine deacetylase: MT1_0534. Alternatively: N-Acetylornithine + L-Glutamate <=> L-Ornithine + N-Acetyl-L-glutamate (R02282, EC 2.3.1.35). Catalysed by glutamate N-acetyltransferase / amino-acid N-acetyltransferase: MT1_1397.

[Glycolysis, core module involving three-carbon compounds (module M00002, complete in this genome)]
Step 1: Glycerone phosphate <=> D-Glyceraldehyde 3-phosphate. D-Glyceraldehyde 3-phosphate <=> Glycerone phosphate (R01015, EC 5.3.1.1). Catalysed by triosephosphate isomerase (TIM): MT1_3694.
Step 2: D-Glyceraldehyde 3-phosphate <=> 3-Phospho-D-glyceroyl phosphate. D-Glyceraldehyde 3-phosphate + Orthophosphate + NAD+ <=> 3-Phospho-D-glyceroyl phosphate + NADH + H+ (R01061, EC 1.2.1.12). Catalysed by glyceraldehyde 3-phosphate dehydrogenase (phosphorylating): MT1_2765, MT1_3268, MT1_4345.
Step 3: 3-Phospho-D-glyceroyl phosphate <=> 3-Phospho-D-glycerate. ATP + 3-Phospho-D-glycerate <=> ADP + 3-Phospho-D-glyceroyl phosphate (R01512, EC 2.7.2.3). Catalysed by phosphoglycerate kinase: MT1_0798.
Step 4: 3-Phospho-D-glycerate <=> 2-Phospho-D-glycerate. 2-Phospho-D-glycerate <=> 3-Phospho-D-glycerate (R01518, EC 5.4.2.12). Catalysed by 2,3-bisphosphoglycerate-independent phosphoglycerate mutase: MT1_0628.
Step 5: 2-Phospho-D-glycerate <=> Phosphoenolpyruvate. 2-Phospho-D-glycerate <=> Phosphoenolpyruvate + H2O (R00658, EC 4.2.1.11). Catalysed by enolase 1/2/3: MT1_3323.
Step 6: Phosphoenolpyruvate => Pyruvate. ATP + Pyruvate <=> ADP + Phosphoenolpyruvate (R00200, EC 2.7.1.40). Catalysed by pyruvate kinase: MT1_3472, MT1_3599.

[Threonine biosynthesis, aspartate => homoserine => threonine (module M00018, complete in this genome)]
Step 1: L-Aspartate => 4-Phospho-L-aspartate. Reaction R00480 (MT1_0078, MT1_1891), as in step 1 of module M00016.
Step 2: 4-Phospho-L-aspartate => L-Aspartate 4-semialdehyde. Reaction R02291 (MT1_1932), as in step 2 of module M00016.
Step 3: L-Aspartate 4-semialdehyde => L-Homoserine. L-Homoserine + NAD+ <=> L-Aspartate 4-semialdehyde + NADH + H+ (R01773, EC 1.1.1.3). Catalysed by homoserine dehydrogenase: MT1_3547. Alternatively: L-Homoserine + NADP+ <=> L-Aspartate 4-semialdehyde + NADPH + H+ (R01775, EC 1.1.1.3). Catalysed by homoserine dehydrogenase: MT1_3547.
Step 4: L-Homoserine => O-Phospho-L-homoserine. ATP + L-Homoserine <=> ADP + O-Phospho-L-homoserine (R01771, EC 2.7.1.39). Catalysed by phosphoserine / homoserine phosphotransferase: MT1_2071; homoserine kinase type II: MT1_0178.
Step 5: O-Phospho-L-homoserine => L-Threonine. O-Phospho-L-homoserine + H2O <=> L-Threonine + Orthophosphate (R01466, EC 4.2.3.1). Catalysed by threonine synthase: MT1_3546.

[Pentose phosphate pathway, non-oxidative phase, fructose-6P => ribose-5P (module M00007, complete in this genome)]
Step 1: D-Fructose 6-phosphate + D-Glyceraldehyde 3-phosphate <=> D-Erythrose 4-phosphate + D-Xylulose 5-phosphate (R01067, EC 2.2.1.1). Catalysed by transketolase: MT1_0796.
Step 2: D-Erythrose 4-phosphate + D-Fructose 6-phosphate <=> Sedoheptulose 7-phosphate + D-Glyceraldehyde 3-phosphate. Sedoheptulose 7-phosphate + D-Glyceraldehyde 3-phosphate <=> D-Erythrose 4-phosphate + D-Fructose 6-phosphate (R08575, EC 2.2.1.2). Catalysed by transaldolase: MT1_2837.
Step 3: Sedoheptulose 7-phosphate + D-Glyceraldehyde 3-phosphate <=> D-Ribose 5-phosphate + D-Xylulose 5-phosphate (R01641, EC 2.2.1.1). Catalysed by transketolase: MT1_0796.
Step 4: D-Xylulose 5-phosphate <=> D-Ribulose 5-phosphate. D-Ribulose 5-phosphate <=> D-Xylulose 5-phosphate (R01529, EC 5.1.3.1). Catalysed by ribulose-phosphate 3-epimerase: MT1_4167.
Step 5: D-Ribulose 5-phosphate <=> D-Ribose 5-phosphate. D-Ribose 5-phosphate <=> D-Ribulose 5-phosphate (R01056, EC 5.3.1.6). Catalysed by ribose 5-phosphate isomerase A: MT1_4428.

[Serine biosynthesis, glycerate-3P => serine (module M00020, complete in this genome)]
Step 1: 3-Phospho-D-glycerate <=> 3-Phosphonooxypyruvate. 3-Phospho-D-glycerate + NAD+ <=> 3-Phosphonooxypyruvate + NADH + H+ (R01513, EC 1.1.1.95). Catalysed by D-3-phosphoglycerate dehydrogenase / 2-oxoglutarate reductase: MT1_4433.
Step 2: 3-Phosphonooxypyruvate <=> O-Phospho-L-serine. O-Phospho-L-serine + 2-Oxoglutarate <=> 3-Phosphonooxypyruvate + L-Glutamate (R04173, EC 2.6.1.52). Catalysed by phosphoserine aminotransferase: MT1_2399, MT1_2697.
Step 3: O-Phospho-L-serine => L-Serine. O-Phospho-L-serine + H2O <=> L-Serine + Orthophosphate (R00582, EC 3.1.3.3). Catalysed by phosphoserine phosphatase: MT1_0924; phosphoserine / homoserine phosphotransferase: MT1_2071.

[Phenylalanine biosynthesis, chorismate => phenylpyruvate => phenylalanine (module M00024, complete in this genome)]
Step 1: Chorismate <=> Prephenate (R01715, EC 5.4.99.5). Catalysed by chorismate mutase / prephenate dehydratase: MT1_2696.
Step 2: Prephenate => Phenylpyruvate. Prephenate <=> Phenylpyruvate + H2O + CO2 (R01373, EC 4.2.1.51, 4.2.1.91). Catalysed by cyclohexadienyl dehydratase: MT1_1674; chorismate mutase / prephenate dehydratase: MT1_2696.
Step 3: Phenylpyruvate => L-Phenylalanine. L-Phenylalanine + 2-Oxoglutarate <=> Phenylpyruvate + L-Glutamate (R00694, EC 2.6.1.1, 2.6.1.57, 2.6.1.9). Catalysed by aspartate aminotransferase: MT1_3938; histidinol-phosphate aminotransferase: MT1_1267, MT1_2695; aromatic-amino-acid transaminase: MT1_3104.

[Tyrosine biosynthesis, chorismate => arogenate => tyrosine (module M00040, complete in this genome)]
Step 1: Chorismate => Prephenate. Reaction R01715 (MT1_2696), as in step 1 of module M00024.
Step 2: Prephenate => L-Arogenate. Oxaloacetate + L-Arogenate <=> L-Aspartate + Prephenate (R01731, EC 2.6.1.57). Catalysed by aromatic-amino-acid transaminase: MT1_3104.
Step 3: L-Arogenate => L-Tyrosine. L-Arogenate + NAD+ <=> L-Tyrosine + CO2 + NADH + H+ (R00732, EC 1.3.1.43). Catalysed by cyclohexadieny/prephenate dehydrogenase / 3-phosphoshikimate 1-carboxyvinyltransferase: MT1_2694.

[Citrate cycle, first carbon oxidation, oxaloacetate => 2-oxoglutarate (module M00010, complete in this genome)]
Step 1: Oxaloacetate + Acetyl-CoA => Citrate. Citrate + CoA <=> Acetyl-CoA + H2O + Oxaloacetate (R00351, EC 2.3.3.1, 2.3.3.5). Catalysed by citrate synthase: MT1_2017; 2-methylcitrate synthase: MT1_2078.
Step 2: Citrate => Isocitrate. Citrate <=> cis-Aconitate + H2O (R01325, EC 4.2.1.3). Catalysed by aconitate hydratase 2 / 2-methylisocitrate dehydratase: MT1_2535; aconitate hydratase A / 2-methylisocitrate dehydratase: MT1_2640. Then: Isocitrate <=> cis-Aconitate + H2O (R01900, EC 4.2.1.3). Catalysed by aconitate hydratase 2 / 2-methylisocitrate dehydratase: MT1_2535; aconitate hydratase A / 2-methylisocitrate dehydratase: MT1_2640. Alternatively: Citrate <=> Isocitrate (R01324, EC 4.2.1.3). Catalysed by aconitate hydratase 2 / 2-methylisocitrate dehydratase: MT1_2535; aconitate hydratase A / 2-methylisocitrate dehydratase: MT1_2640.
Step 3: Isocitrate => 2-Oxoglutarate. Isocitrate + NADP+ <=> Oxalosuccinate + NADPH + H+ (R01899, EC 1.1.1.42). Catalysed by isocitrate dehydrogenase: MT1_2098, MT1_2099. Then: Oxalosuccinate <=> 2-Oxoglutarate + CO2 (R00268, EC 1.1.1.42). Catalysed by isocitrate dehydrogenase: MT1_2098, MT1_2099. Alternatively: Isocitrate + NADP+ <=> 2-Oxoglutarate + CO2 + NADPH + H+ (R00267, EC 1.1.1.42). Catalysed by isocitrate dehydrogenase: MT1_2098, MT1_2099.

[Proline biosynthesis, glutamate => proline (module M00015, complete in this genome)]
Step 1: L-Glutamate => L-Glutamyl 5-phosphate. ATP + L-Glutamate <=> ADP + L-Glutamyl 5-phosphate (R00239, EC 2.7.2.11). Catalysed by glutamate 5-kinase: MT1_4007.
Step 2: L-Glutamyl 5-phosphate => L-Glutamate 5-semialdehyde. L-Glutamate 5-semialdehyde + Orthophosphate + NADP+ <=> L-Glutamyl 5-phosphate + NADPH + H+ (R03313, EC 1.2.1.41). Catalysed by glutamate-5-semialdehyde dehydrogenase: MT1_0943.
Step 3: L-Glutamate 5-semialdehyde => (S)-1-Pyrroline-5-carboxylate. L-Glutamate 5-semialdehyde <=> (S)-1-Pyrroline-5-carboxylate + H2O (R03314). Non-enzymatic.
Step 4: (S)-1-Pyrroline-5-carboxylate => L-Proline. L-Proline + NADP+ <=> (S)-1-Pyrroline-5-carboxylate + NADPH + H+ (R01251, EC 1.5.1.2). Catalysed by pyrroline-5-carboxylate reductase: MT1_0751.

[Arginine biosynthesis, ornithine => arginine (module M00844, complete in this genome)]
Step 1: Carbamoyl phosphate + L-Ornithine => L-Citrulline. Carbamoyl phosphate + L-Ornithine <=> Orthophosphate + L-Citrulline (R01398, EC 2.1.3.3). Catalysed by ornithine carbamoyltransferase: MT1_0739, MT1_1599.
Step 2: L-Citrulline + L-Aspartate => N-(L-Arginino)succinate. ATP + L-Citrulline + L-Aspartate <=> AMP + Diphosphate + N-(L-Arginino)succinate (R01954, EC 6.3.4.5). Catalysed by argininosuccinate synthase: MT1_3541.
Step 3: N-(L-Arginino)succinate => L-Arginine + Fumarate. N-(L-Arginino)succinate <=> Fumarate + L-Arginine (R01086, EC 4.3.2.1). Catalysed by argininosuccinate lyase: MT1_4265.

[Cysteine biosynthesis, serine => cysteine (module M00021, complete in this genome)]
Step 1: L-Serine => O-Acetyl-L-serine. L-Serine + Acetyl-CoA <=> O-Acetyl-L-serine + CoA (R00586, EC 2.3.1.30). Catalysed by serine O-acetyltransferase: MT1_1558.
Step 2: O-Acetyl-L-serine + Hydrogen sulfide => L-Cysteine. O-Acetyl-L-serine + Hydrogen sulfide <=> L-Cysteine + Acetate (R00897, EC 2.5.1.47). Catalysed by cysteine synthase: MT1_2806.

[Methionine biosynthesis, aspartate => homoserine => methionine (module M00017, partly present)]
Step 1: L-Aspartate => 4-Phospho-L-aspartate. Reaction R00480 (MT1_0078, MT1_1891), as in step 1 of module M00016.
Step 2: 4-Phospho-L-aspartate => L-Aspartate 4-semialdehyde. Reaction R02291 (MT1_1932), as in step 2 of module M00016.
Step 3: L-Aspartate 4-semialdehyde => L-Homoserine. Reaction R01773 (MT1_3547), as in step 3 of module M00018. Alternatively: Reaction R01775 (MT1_3547), as in step 3 of module M00018.
Step 4: L-Homoserine => O-Succinyl-L-homoserine. Succinyl-CoA + L-Homoserine <=> CoA + O-Succinyl-L-homoserine (R01777, EC 2.3.1.46). Catalysed by homoserine O-acetyltransferase/O-succinyltransferase: MT1_0748, MT1_2293.
Step 5: O-Succinyl-L-homoserine => L-Cystathionine. Reaction R03260. No gene is listed for this step.
Step 6: From the product of step 3: L-Homoserine => O-Phospho-L-homoserine. Reaction R01771 (MT1_2071, MT1_0178), as in step 4 of module M00018.
Step 7: O-Phospho-L-homoserine => L-Cystathionine. Reaction R13363. No gene is listed for this step.
Step 8: L-Cystathionine => L-Homocysteine. Reaction R01286. No gene is listed for this step.
Step 9: L-Homocysteine => L-Methionine. 5-Methyltetrahydrofolate + L-Homocysteine <=> Tetrahydrofolate + L-Methionine (R00946, EC 2.1.1.13). Catalysed by 5-methyltetrahydrofolate--homocysteine methyltransferase: MT1_2548. Alternatively: 5-Methyltetrahydropteroyltri-L-glutamate + L-Homocysteine <=> Tetrahydropteroyltri-L-glutamate + L-Methionine (R04405, EC 2.1.1.14). Catalysed by 5-methyltetrahydropteroyltriglutamate--homocysteine methyltransferase: MT1_1529.

[Tyrosine biosynthesis, chorismate => HPP => tyrosine (module M00025, partly present)]
Step 1: Chorismate => Prephenate. Reaction R01715 (MT1_2696), as in step 1 of module M00024.
Step 2: Prephenate => 3-(4-Hydroxyphenyl)pyruvate. Prephenate + NAD+ <=> 3-(4-Hydroxyphenyl)pyruvate + CO2 + NADH + H+ (R01728, EC 1.3.1.12). Catalysed by cyclohexadieny/prephenate dehydrogenase / 3-phosphoshikimate 1-carboxyvinyltransferase: MT1_2694.
Step 3: 3-(4-Hydroxyphenyl)pyruvate => L-Tyrosine. L-Tyrosine + 2-Oxoglutarate <=> 3-(4-Hydroxyphenyl)pyruvate + L-Glutamate (R00734, EC 2.6.1.1, 2.6.1.57, 2.6.1.9). Catalysed by aspartate aminotransferase: MT1_3938; histidinol-phosphate aminotransferase: MT1_1267, MT1_2695; aromatic-amino-acid transaminase: MT1_3104.

[Isoleucine biosynthesis, pyruvate => 2-oxobutanoate (module M00535, partly present)]
Step 1: Pyruvate => (R)-2-Methylmalate. Reaction R07399. No gene is listed for this step.
Step 2: (R)-2-Methylmalate => 2-Methylmaleate. (R)-2-Methylmalate <=> 2-Methylmaleate + H2O (R03896, EC 4.2.1.35). Catalysed by 3-isopropylmalate/(R)-2-methylmalate dehydratase large subunit: MT1_1929; 3-isopropylmalate/(R)-2-methylmalate dehydratase small subunit: MT1_1930.
Step 3: 2-Methylmaleate => D-erythro-3-Methylmalate. 2-Methylmaleate + H2O <=> D-erythro-3-Methylmalate (R03898, EC 4.2.1.35). Catalysed by 3-isopropylmalate/(R)-2-methylmalate dehydratase large subunit: MT1_1929; 3-isopropylmalate/(R)-2-methylmalate dehydratase small subunit: MT1_1930.
Step 4: D-erythro-3-Methylmalate => 2-Oxobutanoate. 2-Oxobutanoate + CO2 + NADH + H+ <=> D-erythro-3-Methylmalate + NAD+ (R00994, EC 1.1.1.85). Catalysed by 3-isopropylmalate dehydrogenase: MT1_1931.

[Formaldehyde assimilation, ribulose monophosphate pathway (module M00345, partly present)]
Step 1: D-Ribulose 5-phosphate + Formaldehyde <=> D-arabino-Hex-3-ulose 6-phosphate. Reaction R05338. No gene is listed for this step.
Step 2: D-arabino-Hex-3-ulose 6-phosphate <=> D-Fructose 6-phosphate. Reaction R05339. No gene is listed for this step.
Step 3: D-Fructose 6-phosphate <=> D-Fructose 1,6-bisphosphate. ATP + D-Fructose 6-phosphate <=> ADP + D-Fructose 1,6-bisphosphate (R00756, EC 2.7.1.11). Catalysed by 6-phosphofructokinase 2: MT1_1972.
Step 4: D-Fructose 1,6-bisphosphate <=> D-Glyceraldehyde 3-phosphate. D-Fructose 1,6-bisphosphate <=> Glycerone phosphate + D-Glyceraldehyde 3-phosphate (R01068, EC 4.1.2.13). Catalysed by fructose-bisphosphate aldolase, class II: MT1_0801.

[Further reactions]
N-Acetyl-L-citrulline => L-Citrulline. N-Acetyl-L-citrulline + H2O <=> Acetate + L-Citrulline (R09107, EC 3.5.1.16). Catalysed by acetylornithine deacetylase: MT1_0534.
L-Threonine => 2-Oxobutanoate. L-Threonine <=> 2-Oxobutanoate + Ammonia (R00996, EC 4.3.1.19). Catalysed by threonine dehydratase: MT1_0975, MT1_4427.
L-Methionine => S-Adenosyl-L-methionine. Orthophosphate + Diphosphate + S-Adenosyl-L-methionine <=> ATP + L-Methionine + H2O (R00177, EC 2.5.1.6). Catalysed by S-adenosylmethionine synthetase: MT1_0791.
L-Arogenate => L-Phenylalanine. L-Arogenate <=> L-Phenylalanine + H2O + CO2 (R00691, EC 4.2.1.51, 4.2.1.91). Catalysed by cyclohexadienyl dehydratase: MT1_1674; chorismate mutase / prephenate dehydratase: MT1_2696.
D-Ribose 5-phosphate => 5-Phospho-alpha-D-ribose 1-diphosphate. ATP + D-Ribose 5-phosphate <=> AMP + 5-Phospho-alpha-D-ribose 1-diphosphate (R01049, EC 2.7.6.1). Catalysed by ribose-phosphate pyrophosphokinase: MT1_1375.
L-Aspartate 4-semialdehyde => L-2,4-Diaminobutanoate. L-Glutamate + L-Aspartate 4-semialdehyde <=> 2-Oxoglutarate + L-2,4-Diaminobutanoate (R06977, EC 2.6.1.76). Catalysed by diaminobutyrate-2-oxoglutarate transaminase: MT1_0075.
Pyruvate => Oxaloacetate. ATP + Pyruvate + HCO3- <=> ADP + Orthophosphate + Oxaloacetate (R00344, EC 6.4.1.1). Catalysed by pyruvate carboxylase subunit A: MT1_0069; pyruvate carboxylase subunit B: MT1_0068.
3-Methyl-2-oxobutanoic acid => alpha-Isopropylmalate. alpha-Isopropylmalate + CoA <=> Acetyl-CoA + 3-Methyl-2-oxobutanoic acid + H2O (R01213, EC 2.3.3.13). Catalysed by 2-isopropylmalate synthase: MT1_1355, MT1_1584.
alpha-Isopropylmalate => (2R,3S)-3-Isopropylmalate. (2R,3S)-3-Isopropylmalate <=> alpha-Isopropylmalate (R10170, EC 4.2.1.33). Catalysed by 3-isopropylmalate/(R)-2-methylmalate dehydratase large subunit: MT1_1929; 3-isopropylmalate/(R)-2-methylmalate dehydratase small subunit: MT1_1930.
(2R,3S)-3-Isopropylmalate => 4-Methyl-2-oxopentanoate. (2R,3S)-3-Isopropylmalate + NAD+ <=> 4-Methyl-2-oxopentanoate + CO2 + NADH + H+ (R10052, EC 1.1.1.85). Catalysed by 3-isopropylmalate dehydrogenase: MT1_1931.
L-Aspartate <=> Oxaloacetate. L-Aspartate + 2-Oxoglutarate <=> Oxaloacetate + L-Glutamate (R00355, EC 2.6.1.1). Catalysed by aspartate aminotransferase: MT1_3938.
L-Aspartate => L-Asparagine. ATP + L-Aspartate + L-Glutamine + H2O <=> AMP + Diphosphate + L-Asparagine + L-Glutamate (R00578, EC 6.3.5.4). Catalysed by asparagine synthase (glutamine-hydrolysing): MT1_2866.
L-Glutamate => L-Glutamine. ATP + L-Glutamate + Ammonia <=> ADP + Orthophosphate + L-Glutamine (R00253, EC 6.3.1.2). Catalysed by glutamine synthetase: MT1_0031, MT1_0468, MT1_0470, MT1_2292.
L-Glutamine => L-Glutamate. 2 L-Glutamate + NADP+ <=> L-Glutamine + 2-Oxoglutarate + NADPH + H+ (R00114, EC 1.4.1.13). Catalysed by glutamate synthase (NADPH) large chain: MT1_4224; glutamate synthase (NADPH) small chain: MT1_4223.
L-Threonine <=> Glycine. L-Threonine <=> Glycine + Acetaldehyde (R00751, EC 4.1.2.48). Catalysed by threonine aldolase: MT1_1889, MT1_2460.
Glycine <=> L-Serine. 5,10-Methylenetetrahydrofolate + Glycine + H2O <=> Tetrahydrofolate + L-Serine (R00945, EC 2.1.2.1). Catalysed by glycine hydroxymethyltransferase: MT1_4032.
L-Serine => Pyruvate. L-Serine <=> Pyruvate + Ammonia (R00220, EC 4.3.1.17, 4.3.1.19). Catalysed by L-serine dehydratase: MT1_3933; threonine dehydratase: MT1_0975, MT1_4427.
2-Oxoglutarate <=> L-Glutamate. L-Alanine + 2-Oxoglutarate <=> Pyruvate + L-Glutamate (R00258, EC 2.6.1.2). Catalysed by alanine-synthesizing transaminase: MT1_1827.
(S)-1-Pyrroline-5-carboxylate => L-Proline. L-Proline + NAD+ <=> (S)-1-Pyrroline-5-carboxylate + NADH + H+ (R01248, EC 1.5.1.2). Catalysed by pyrroline-5-carboxylate reductase: MT1_0751.
O-Phospho-L-serine => L-Cysteine. O-Phospho-L-serine + Hydrogen sulfide <=> L-Cysteine + Orthophosphate (R07274, EC 2.5.1.47). Catalysed by cysteine synthase: MT1_2806.
L-Phenylalanine => L-Tyrosine. Tetrahydrobiopterin + L-Phenylalanine + Oxygen <=> Dihydrobiopterin + L-Tyrosine + H2O (R01795, EC 1.14.16.1). Catalysed by phenylalanine-4-hydroxylase: MT1_3936.
O-Acetyl-L-serine => S-Sulfo-L-cysteine. O-Acetyl-L-serine + Thiosulfate <=> S-Sulfo-L-cysteine + Acetate (R03132, EC 2.5.1.144). Catalysed by S-sulfo-L-cysteine synthase (O-acetyl-L-serine-dependent): MT1_1720.
L-Histidinol => L-Histidine. L-Histidinol + 2 NAD+ + H2O <=> L-Histidine + 2 NADH + 2 H+ (R01158, EC 1.1.1.23). Catalysed by histidinol dehydrogenase: MT1_1266.
L-Leucine <=> 4-Methyl-2-oxopentanoate. L-Leucine + 2-Oxoglutarate <=> 4-Methyl-2-oxopentanoate + L-Glutamate (R01090, EC 2.6.1.42). Catalysed by branched-chain amino acid aminotransferase: MT1_0886.

[Modules complete in this genome]
Valine/isoleucine biosynthesis, pyruvate => valine / 2-oxobutanoate => isoleucine (M00019)
Serine biosynthesis, glycerate-3P => serine (M00020)
Cysteine biosynthesis, serine => cysteine (M00021)
Shikimate pathway, phosphoenolpyruvate + erythrose-4P => chorismate (M00022)
Tryptophan biosynthesis, chorismate => tryptophan (M00023)
Phenylalanine biosynthesis, chorismate => phenylpyruvate => phenylalanine (M00024)
Histidine biosynthesis, PRPP => histidine (M00026)
Ornithine biosynthesis, glutamate => ornithine (M00028)
Ectoine biosynthesis, aspartate => ectoine (M00033)
Tyrosine biosynthesis, chorismate => arogenate => tyrosine (M00040)
Citrate cycle, first carbon oxidation, oxaloacetate => 2-oxoglutarate (M00010)
Glycolysis, core module involving three-carbon compounds (M00002)
PRPP biosynthesis, ribose-5P => PRPP (M00005)
Pentose phosphate pathway, non-oxidative phase, fructose-6P => ribose-5P (M00007)
Proline biosynthesis, glutamate => proline (M00015)
Lysine biosynthesis, succinyl-DAP pathway, aspartate => lysine (M00016)
Threonine biosynthesis, aspartate => homoserine => threonine (M00018)
Isoleucine biosynthesis, threonine => 2-oxobutanoate => isoleucine (M00570)
Leucine biosynthesis, 2-oxoisovalerate => 2-oxoisocaproate (M00432)
Arginine biosynthesis, ornithine => arginine (M00844)
